Organism: Mus musculus
Category: Metabolic

Summary:
A triglyceride (TG, triacylglycerol, TAG, or triacylglyceride) is an ester derived from glycerol and three fatty acids. Triglycerides are the main constituents of body fat in humans and other animals, as well as vegetable fat. They are also present in the blood to enable the bidirectional transference of adipose fat and blood glucose from the liver, and are a major component of human skin oils (Wikipedia). De novo biosynthesis of triglycerides is also known as the phosphatidic acid pathway, and it is mainly associated with the liver and adipose tissue. All membrane-localized enzymes are coloured dark green in the image. First, dihydroxyacetone phosphate (or glycerone phosphate) from glycolysis is used by the cytosolic enzyme glycerol-3-phosphate dehydrogenase [NAD(+)] to synthesize sn-glycerol 3-phosphate. Second, the mitochondrial outer membrane enzyme glycerol-3-phosphate acyltransferase esterifies an acyl-group to the sn-1 position of sn-glycerol 3-phosphate to form 1-acyl-sn-glycerol 3-phosphate (lysophosphatidic acid or LPA). The next three steps are localized to the endoplasmic reticulum membrane. The enzyme 1-acyl-sn-glycerol-3-phosphate acyltransferase converts LPA into phosphatidic acid (1,2-diacyl-sn-glycerol 3-phosphate) by esterifying an acyl-group to the sn-2 position of the glycerol backbone. Next, magnesium-dependent phosphatidate phosphatase catalyzes the conversion of phosphatidic acid into diacylglycerol. Last, the enzyme diacylglycerol O-acyltransferase synthesizes triacylglycerol from diacylglycerol and a fatty acyl-CoA.

Proteins:
Diacylglycerol O-acyltransferase 1 (Dgat1, Q9Z2A7); Glycerol-3-phosphate acyltransferase 1, mitochondrial (Gpam, Q61586); Phosphatidate phosphatase LPIN1 (Lpin1, Q91ZP3); 1-acyl-sn-glycerol-3-phosphate acyltransferase beta (Agpat2, Q8K3K7); Glycerol-3-phosphate dehydrogenase [NAD(+)], cytoplasmic (Gpd1, P13707)

Metabolites:
Coenzyme A; DG(18:0/20:4(8Z,11Z,14Z,17Z)/0:0); Dihydroxyacetone phosphate; Eicosapentaenoyl-CoA; Eicosatetraenoyl-CoA; Glycerol 3-phosphate; Hydrogen Ion; LPA(18:0/0:0); NAD; NADH; PA(18:0/20:4(8Z,11Z,14Z,17Z)); Phosphate; Stearoyl-CoA; TG(18:0/20:4(8Z,11Z,14Z,17Z)/20:5(5Z,8Z,11Z,14Z,17Z)); Water

Steps:
1. NADH + Dihydroxyacetone phosphate + Hydrogen Ion => NAD + Glycerol 3-phosphate; catalyst: Glycerol-3-phosphate dehydrogenase [NAD(+)], cytoplasmic (Gpd1)
2. Stearoyl-CoA + Glycerol 3-phosphate => Coenzyme A + LPA(18:0/0:0); catalyst: Glycerol-3-phosphate acyltransferase 1, mitochondrial (Gpam)
3. Transport: LPA(18:0/0:0) [Mitochondrial Outer Membrane] => LPA(18:0/0:0) [Endoplasmic Reticulum Membrane]
4. LPA(18:0/0:0) + Eicosatetraenoyl-CoA => Coenzyme A + PA(18:0/20:4(8Z,11Z,14Z,17Z)); catalyst: 1-acyl-sn-glycerol-3-phosphate acyltransferase beta (Agpat2)
5. Water + PA(18:0/20:4(8Z,11Z,14Z,17Z)) => DG(18:0/20:4(8Z,11Z,14Z,17Z)/0:0) + Phosphate; catalyst: Phosphatidate phosphatase LPIN1 (Lpin1)
6. DG(18:0/20:4(8Z,11Z,14Z,17Z)/0:0) + Eicosapentaenoyl-CoA => Coenzyme A + TG(18:0/20:4(8Z,11Z,14Z,17Z)/20:5(5Z,8Z,11Z,14Z,17Z)); catalyst: Diacylglycerol O-acyltransferase 1 (Dgat1)

Linked pathways:
Glycolysis via Dihydroxyacetone phosphate

Pathway: De Novo Triacylglycerol Biosynthesis TG(18:0/20:4(8Z,11Z,14Z,17Z)/20:5(5Z,8Z,11Z,14Z,17Z)) (SMP0066032, PW067042)